Dioxin degradation in Agrobacterium sp. (strain H13-3)
Subsystem of Path2Models BMID000000141039, a genome-scale metabolic model of Agrobacterium sp. (strain H13-3). It holds 12 reactions and 5 genes.
The model assigns no subsystems; reactions are grouped by the KEGG pathway of their KEGG reaction, so a group may be only a fragment of its pathway. Arrows are two-way because the pipeline did not curate directions.

- H(+) + 2-Hydroxy-6-oxo-(2'-aminophenyl)-hexa-2,4-dienoate <-> 2'-aminobiphenyl-2,3-diol + dioxygen in the intracellular. R05415 (EC 1.13.11.-, 1.13.11.39), encoded by MetaCyc_GH59_745_MONOMER.
- H(+) + 9H-carbazole + dioxygen + NADPH <-> 2'-aminobiphenyl-2,3-diol + NADP(+) in the intracellular. 9H-carbazole,NADPH:oxygen oxidoreductase (2,3-hydroxylating) (EC 1.14.12.22), no gene assigned.
- H(+) + biphenyl + dioxygen + NADPH <-> (1S,2R)-3-phenylcyclohexa-3,5-diene-1,2-diol + NADP(+) in the intracellular. biphenyl,NADH:oxygen oxidoreductase (2,3-hydroxylating) (EC 1.14.12.18), encoded by AGROH133_05000.
- H(+) + NADH(2-) + biphenyl + dioxygen <-> (1S,2R)-3-phenylcyclohexa-3,5-diene-1,2-diol + NAD(+) in the intracellular. biphenyl,NADH2:oxygen oxidoreductase (2,3-hydroxylating) (EC 1.14.12.18), encoded by AGROH133_05000.
- H(+) + NADH(2-) + dioxygen + 4-chlorobiphenyl <-> (1S,2R)-3-(4-chlorophenyl)cyclohexa-3,5-diene-1,2-diol + NAD(+) in the intracellular. biphenyl,NADH:oxygen oxidoreductase (2,3-hydroxylating) (EC 1.14.12.18), encoded by AGROH133_05000.
- H(+) + dioxygen + NADPH + 4-chlorobiphenyl <-> NADP(+) + (1S,2R)-3-(4-chlorophenyl)cyclohexa-3,5-diene-1,2-diol in the intracellular. R05262 (EC 1.14.12.18), encoded by AGROH133_05000.
- 2 H(+) + NADH(2-) + salicylate + dioxygen <-> CO(2) + catechol + H2O + NAD(+) in the intracellular. salicylate,NADH:oxygen oxidoreductase (1-hydroxylating, decarboxylating) (EC 1.14.13.1), encoded by AGROH133_06363 or MetaCyc_GH59_1541_MONOMER.
- H(+) + NADH(2-) + acetyl-CoA(4-) <-> CoA + acetaldehyde + NAD(+) in the intracellular. acetaldehyde:NAD+ oxidoreductase (CoA-acetylating) (EC 1.2.1.10), no gene assigned.
- pyruvate + acetaldehyde <-> 4-hydroxy-2-oxopentanoate in the intracellular. 4-hydroxy-2-oxopentanoate pyruvate-lyase (acetaldehyde-forming) (EC 4.1.3.39), encoded by MetaCyc_GH59_4857_MONOMER.
- H2O + 2-Hydroxy-2,4-pentadienoate <-> 4-hydroxy-2-oxopentanoate in the intracellular. R02601 (EC 4.2.1.-, 4.2.1.80), no gene assigned.
- H(+) + 2,6-Dioxo-6-phenylhexa-3-enoate <-> biphenyl-2,3-diol + dioxygen in the intracellular. Biphenyl-2,3-diol:oxygen 1,2-oxidoreductase (decyclizing) (EC 1.13.11.39), encoded by MetaCyc_GH59_745_MONOMER.
- H2O + 2-Hydroxy-6-oxo-(2'-aminophenyl)-hexa-2,4-dienoate <-> H(+) + anthranilate + 2-Hydroxy-2,4-pentadienoate in the intracellular. 2-hydroxy-6-oxo-(2'-aminophenyl)-hexa-2,4-dienoate benzoylhydrolase (EC 3.7.1.-, 3.7.1.13), no gene assigned.

Genes: AGROH133_05000, AGROH133_06363, MetaCyc_GH59_1541_MONOMER, MetaCyc_GH59_745_MONOMER, MetaCyc_GH59_4857_MONOMER